Glyoxylate and dicarboxylate metabolism in Faecalibacterium prausnitzii 4 (metagenomic species pangenome msp_0389)
Subsystem of Gut microbiome atlas model msp_0389, a genome-scale metabolic model of Faecalibacterium prausnitzii 4 (metagenomic species pangenome msp_0389). It holds 7 reactions.
The model file names no subsystems; reactions are grouped by the subsystem or pathway that their identifiers have in BiGG, VMH, KEGG or MetaCyc, so a group may be only a fragment of its pathway.

1. 4-Hydroxy-2-oxoglutarate glyoxylate-lyase (rxn00328), EC 4.1.3.16, 4.1.1.3, 4.1.2.14
   4-Hydroxy-2-oxoglutarate => Pyruvate + Glyoxalate  (cytosol)

2. Glycolate:NAD+ oxidoreductase (rxn00512), EC 1.1.1.26, 1.1.1.29
   NADH + Glyoxalate + H+ => NAD + Glycolate  (cytosol)

3. (S)-2-Hydroxy-acid:oxygen 2-oxidoreductase (rxn00333), EC 1.1.3.15
   O2 + Glycolate => H2O2 + Glyoxalate  (cytosol)

4. glycine synthase (rxn00908), EC 2.1.2.10
   NAD + Glycine + Tetrahydrofolate <=> NADH + CO2 + NH3 + 5-10-Methylenetetrahydrofolate  (cytosol)

5. 2-Phosphoglycolate phosphohydrolase (rxn00980), EC 3.1.3.18
   H2O + 2-Phosphoglycolate => Phosphate + H+ + Glycolate  (cytosol)

6. Glycol:NAD+ oxidoreductase (rxn01305), EC 1.1.1.77
   NAD + 1,2-Ethanediol <=> NADH + H+ + Glycolaldehyde  (cytosol)

7. L-Glutamate:ferredoxin oxidoreductase (transaminating) (rxn12822), EC 1.4.7.1
   2-Oxoglutarate + L-Glutamine + 2 H+ + 2 Reducedferredoxin => 2 L-Glutamate + 2 Oxidizedferredoxin  (cytosol)